Folate transport and metabolism - Pseudomonas putida NBRC 14164
KEGG pathway ppun04981
Organism: Pseudomonas putida NBRC 14164 (Prokaryotes > Bacteria > other Gammaproteobacteria > Pseudomonas)
The steps and any description are KEGG's general ones. This genome's genes are matched to them by orthology.
Class: Organismal Systems > Digestive system

Genes
* PP4_52760: 5-formyltetrahydrofolate cyclo-ligase [K01934; EC 6.3.3.2]
* folA (PP4_51950): dihydrofolate reductase [K00287; EC 1.5.1.3]
* glyA (PP4_03490): serine hydroxymethyltransferase [K00600; EC 2.1.2.1]
* glyA (PP4_31280): serine hydroxymethyltransferase [K00600; EC 2.1.2.1]
* glyA (PP4_46040): serine hydroxymethyltransferase [K00600; EC 2.1.2.1]
* thyA (PP4_52060): thymidylate synthase [K00560; EC 2.1.1.45]
* metH (PP4_34400): methionine synthase [K00548; EC 2.1.1.13]
